NP_bin_2_pep (JianfengLiu1/Biohydrogen_GEMs_iMeta): Transport, Inner Membrane
Organism: an organism or community that the file does not name
63 reactions and 13 genes.
The model file names no subsystems; reactions are grouped by the subsystem or pathway that their identifiers have in BiGG, VMH, KEGG or MetaCyc, so a group may be only a fragment of its pathway.

1. 1,2 diacylglycerol transport via flipping (periplasm to cytoplasm, n-C12:0) (12DGR120tipp)
   1,2-Diacyl-sn-glycerol (didodecanoyl, n-C12:0) [periplasm] => 1,2-Diacyl-sn-glycerol (didodecanoyl, n-C12:0) [cytosol]

2. 1,2 diacylglycerol transport via flipping (periplasm to cytoplasm, n-C14:0) (12DGR140tipp)
   1,2-Diacyl-sn-glycerol (ditetradecanoyl, n-C14:0) [periplasm] => 1,2-Diacyl-sn-glycerol (ditetradecanoyl, n-C14:0) [cytosol]

3. 1,2 diacylglycerol transport via flipping (periplasm to cytoplasm, n-C16:0) (12DGR160tipp)
   1,2-Diacyl-sn-glycerol (dihexadecanoyl, n-C16:0) [periplasm] => 1,2-Diacyl-sn-glycerol (dihexadecanoyl, n-C16:0) [cytosol]

4. 2-Acyl-sn-glycero-3-phosphoethanolamine (n-C12:0) transporter via facilitated diffusion (periplasm) (2AGPE120tipp)
   2-Acyl-sn-glycero-3-phosphoethanolamine (n-C12:0) [periplasm] => 2-Acyl-sn-glycero-3-phosphoethanolamine (n-C12:0) [cytosol]

5. 2-Acyl-sn-glycero-3-phosphoethanolamine (n-C14:0) transporter via facilitated diffusion (periplasm) (2AGPE140tipp)
   2-Acyl-sn-glycero-3-phosphoethanolamine (n-C14:0) [periplasm] => 2-Acyl-sn-glycero-3-phosphoethanolamine (n-C14:0) [cytosol]

6. 2-Acyl-sn-glycero-3-phosphoethanolamine (n-C14:1) transporter via facilitated diffusion (periplasm) (2AGPE141tipp)
   2-Acyl-sn-glycero-3-phosphoethanolamine (n-C14:1) [periplasm] => 2-Acyl-sn-glycero-3-phosphoethanolamine (n-C14:1) [cytosol]

7. 2-Acyl-sn-glycero-3-phosphoethanolamine (n-C16:0) transporter via facilitated diffusion (periplasm) (2AGPE160tipp)
   2-Acyl-sn-glycero-3-phosphoethanolamine (n-C16:0) [periplasm] => 2-Acyl-sn-glycero-3-phosphoethanolamine (n-C16:0) [cytosol]

8. 2-Acyl-sn-glycero-3-phosphoethanolamine (n-C16:1) transporter via facilitated diffusion (periplasm) (2AGPE161tipp)
   2-Acyl-sn-glycero-3-phosphoethanolamine (n-C16:1) [periplasm] => 2-Acyl-sn-glycero-3-phosphoethanolamine (n-C16:1) [cytosol]

9. 2-Acyl-sn-glycero-3-phosphoethanolamine (n-C18:0) transporter via facilitated diffusion (periplasm) (2AGPE180tipp)
   2-Acyl-sn-glycero-3-phosphoethanolamine (n-C18:0) [periplasm] => 2-Acyl-sn-glycero-3-phosphoethanolamine (n-C18:0) [cytosol]

10. 2-Acyl-sn-glycero-3-phosphoethanolamine (n-C18:1) transporter via facilitated diffusion (periplasm) (2AGPE181tipp)
   2-Acyl-sn-glycero-3-phosphoethanolamine (n-C18:1) [periplasm] => 2-Acyl-sn-glycero-3-phosphoethanolamine (n-C18:1) [cytosol]

11. 2-Acyl-sn-glycero-3-phosphoglycerol (n-C12:0) transporter via facilitated diffusion (periplasm) (2AGPG120tipp)
   2-Acyl-sn-glycero-3-phosphoglycerol (n-C12:0) [periplasm] => 2-Acyl-sn-glycero-3-phosphoglycerol (n-C12:0) [cytosol]

12. 2-Acyl-sn-glycero-3-phosphoglycerol (n-C14:0) transporter via facilitated diffusion (periplasm) (2AGPG140tipp)
   2-Acyl-sn-glycero-3-phosphoglycerol (n-C14:0) [periplasm] => 2-Acyl-sn-glycero-3-phosphoglycerol (n-C14:0) [cytosol]

13. 2-Acyl-sn-glycero-3-phosphoglycerol (n-C14:1) transporter via facilitated diffusion (periplasm) (2AGPG141tipp)
   2-Acyl-sn-glycero-3-phosphoglycerol (n-C14:1) [periplasm] => 2-Acyl-sn-glycero-3-phosphoglycerol (n-C14:1) [cytosol]

14. 2-Acyl-sn-glycero-3-phosphoglycerol (n-C16:0) transporter via facilitated diffusion (periplasm) (2AGPG160tipp)
   2-Acyl-sn-glycero-3-phosphoglycerol (n-C16:0) [periplasm] => 2-Acyl-sn-glycero-3-phosphoglycerol (n-C16:0) [cytosol]

15. 2-Acyl-sn-glycero-3-phosphoglycerol (n-C16:1) transporter via facilitated diffusion (periplasm) (2AGPG161tipp)
   2-Acyl-sn-glycero-3-phosphoglycerol (n-C16:1) [periplasm] => 2-Acyl-sn-glycero-3-phosphoglycerol (n-C16:1) [cytosol]

16. 2-Acyl-sn-glycero-3-phosphoglycerol (n-C18:0) transporter via facilitated diffusion (periplasm) (2AGPG180tipp)
   2-Acyl-sn-glycero-3-phosphoglycerol (n-C18:0) [periplasm] => 2-Acyl-sn-glycero-3-phosphoglycerol (n-C18:0) [cytosol]

17. 2-Acyl-sn-glycero-3-phosphoglycerol (n-C18:1) transporter via facilitated diffusion (periplasm) (2AGPG181tipp)
   2-Acyl-sn-glycero-3-phosphoglycerol (n-C18:1) [periplasm] => 2-Acyl-sn-glycero-3-phosphoglycerol (n-C18:1) [cytosol]

18. Acetoacetate transport via proton symport  (periplasm) (ACACt2pp)
   Acetoacetate [periplasm] + H+ [periplasm] => Acetoacetate [cytosol] + H+ [cytosol]
   Genes: NP_bin_2_GM000542

19. L-aspartate transport in via proton symport (periplasm) (ASPt2pp)
   L-Aspartate [periplasm] + H+ [periplasm] => L-Aspartate [cytosol] + H+ [cytosol]
   Genes: NP_bin_2_GM000166

20. Butyrate transport via proton symport, reversible (periplasm) (BUTt2rpp)
   Butyrate (n-C4:0) [periplasm] + H+ [periplasm] => Butyrate (n-C4:0) [cytosol] + H+ [cytosol]
   Genes: NP_bin_2_GM000542

21. Cadmium (Cd+2) transport out via proton antiport (periplasm) (CD2t4pp)
   Cadmium [cytosol] + H+ [periplasm] + Potassium [periplasm] => Cadmium [periplasm] + H+ [cytosol] + Potassium [cytosol]
   Genes: NP_bin_2_GM000992

22. CO2 transporter via diffusion (periplasm) (CO2tpp)
   CO2 [periplasm] <=> CO2 [cytosol]
   Genes: none (spontaneous)

23. Co transport via diffusion (periplasm to cytosol) (Cotpp)
   Carbon monoxide [periplasm] <=> Carbon monoxide [cytosol]
   Genes: none (spontaneous)

24. D-alanine transport in via proton symport (periplasm) (DALAt2pp)
   D-Alanine [periplasm] + H+ [periplasm] => D-Alanine [cytosol] + H+ [cytosol]

25. M-diaminopimelic acid ABC transport (periplasm) (DAPabcpp)
   Meso-2,6-Diaminoheptanedioate [periplasm] + ATP [cytosol] + H2O [cytosol] => Meso-2,6-Diaminoheptanedioate [cytosol] + ADP [cytosol] + H+ [cytosol] + Phosphate [cytosol]

26. Ethanol reversible transport via diffusion (periplasm) (ETOHtrpp)
   Ethanol [periplasm] <=> Ethanol [cytosol]
   Genes: none (spontaneous)

27. Formaldehyde transport via diffusion (periplasm) (FALDtpp)
   Formaldehyde [periplasm] <=> Formaldehyde [cytosol]
   Genes: none (spontaneous)

28. D-galactose transport via ABC system (periplasm) (GALabcpp), EC 3.6.3.17
   ATP [cytosol] + D-Galactose [periplasm] + H2O [cytosol] => ADP [cytosol] + D-Galactose [cytosol] + H+ [cytosol] + Phosphate [cytosol]

29. L-glutamine transport via ABC system (periplasm) (GLNabcpp), EC 3.6.3.21
   ATP [cytosol] + L-Glutamine [periplasm] + H2O [cytosol] => ADP [cytosol] + L-Glutamine [cytosol] + H+ [cytosol] + Phosphate [cytosol]
   Genes: NP_bin_2_GM000203

30. L-glutamate transport via proton symport, reversible (periplasm) (GLUt2rpp)
   L-Glutamate [periplasm] + H+ [periplasm] => L-Glutamate [cytosol] + H+ [cytosol]
   Genes: NP_bin_2_GM000166

31. Glycerol transport via channel (periplasm) (GLYCtpp)
   Glycerol [cytosol] <=> Glycerol [periplasm]
   Genes: none (spontaneous)

32. H2O transport via diffusion (periplasm) (H2Otpp)
   H2O [periplasm] <=> H2O [cytosol]
   Genes: NP_bin_2_GM000351 (can also be spontaneous)

33. Hydrogen transport diffusion (periplasm) (H2tpp)
   Hydrogen [periplasm] <=> Hydrogen [cytosol]
   Genes: none (spontaneous)

34. Hexanoate transport via proton symport, reversible (periplasm) (HEXt2rpp)
   H+ [periplasm] + Hexanoate (n-C6:0) [periplasm] => H+ [cytosol] + Hexanoate (n-C6:0) [cytosol]
   Genes: NP_bin_2_GM000542

35. L homoserine via proton symport (HOMtpp)
   H+ [periplasm] + L-Homoserine [periplasm] => H+ [cytosol] + L-Homoserine [cytosol]

36. L-lysine transport via ABC system (periplasm) (LYSabcpp), EC 3.6.3.21
   ATP [cytosol] + H2O [cytosol] + L-Lysine [periplasm] => ADP [cytosol] + H+ [cytosol] + L-Lysine [cytosol] + Phosphate [cytosol]
   Genes: NP_bin_2_GM000903

37. Magnesium transport in via proton symport (periplasm) (MGt2pp)
   H+ [periplasm] + Magnesium [periplasm] => H+ [cytosol] + Magnesium [cytosol]
   Genes: NP_bin_2_GM000212 or NP_bin_2_GM001303

38. Ammonia transport out via proton antiport (NH4t3pp)
   H+ [periplasm] + Ammonium [cytosol] => H+ [cytosol] + Ammonium [periplasm]
   Genes: NP_bin_2_GM000509

39. Phosphatidate transport via ABC system (n-C12:0, periplasm) (PA120abcpp)
   ATP [cytosol] + H2O [cytosol] + 1,2-didodecanoyl-sn-glycerol 3-phosphate [cytosol] => ADP [cytosol] + H+ [cytosol] + 1,2-didodecanoyl-sn-glycerol 3-phosphate [periplasm] + Phosphate [cytosol]
   Genes: NP_bin_2_GM000042 or NP_bin_2_GM001415

40. Phosphatidate transport via ABC system (n-C14:0, periplasm) (PA140abcpp)
   ATP [cytosol] + H2O [cytosol] + 1,2-ditetradecanoyl-sn-glycerol 3-phosphate [cytosol] => ADP [cytosol] + H+ [cytosol] + 1,2-ditetradecanoyl-sn-glycerol 3-phosphate [periplasm] + Phosphate [cytosol]
   Genes: NP_bin_2_GM000042 or NP_bin_2_GM001415

41. Phosphatidate transport via ABC system (n-C16:0, periplasm) (PA160abcpp)
   ATP [cytosol] + H2O [cytosol] + 1,2-dihexadecanoyl-sn-glycerol 3-phosphate [cytosol] => ADP [cytosol] + H+ [cytosol] + 1,2-dihexadecanoyl-sn-glycerol 3-phosphate [periplasm] + Phosphate [cytosol]
   Genes: NP_bin_2_GM000042 or NP_bin_2_GM001415

42. Phosphatidylethanolamine transport via ABC system (n-C12:0, periplasm) (PE120abcpp)
   ATP [cytosol] + H2O [cytosol] + Phosphatidylethanolamine (didodecanoyl, n-C12:0) [cytosol] => ADP [cytosol] + H+ [cytosol] + Phosphatidylethanolamine (didodecanoyl, n-C12:0) [periplasm] + Phosphate [cytosol]
   Genes: NP_bin_2_GM000042 or NP_bin_2_GM001415

43. Phosphatidylethanolamine transport via ABC system (n-C14:0, periplasm) (PE140abcpp)
   ATP [cytosol] + H2O [cytosol] + Phosphatidylethanolamine (ditetradecanoyl, n-C14:0) [cytosol] => ADP [cytosol] + H+ [cytosol] + Phosphatidylethanolamine (ditetradecanoyl, n-C14:0) [periplasm] + Phosphate [cytosol]
   Genes: NP_bin_2_GM000042 or NP_bin_2_GM001415

44. Phosphatidylethanolamine transport via ABC system (n-C14:1, periplasm) (PE141abcpp)
   ATP [cytosol] + H2O [cytosol] + Phosphatidylethanolamine (ditetradec-7-enoyl, n-C14:1) [cytosol] => ADP [cytosol] + H+ [cytosol] + Phosphatidylethanolamine (ditetradec-7-enoyl, n-C14:1) [periplasm] + Phosphate [cytosol]
   Genes: NP_bin_2_GM000042 or NP_bin_2_GM001415

45. Phosphatidylethanolamine transport via ABC system (n-C16:0, periplasm) (PE160abcpp)
   ATP [cytosol] + H2O [cytosol] + Phosphatidylethanolamine (dihexadecanoyl, n-C16:0) [cytosol] => ADP [cytosol] + H+ [cytosol] + Phosphatidylethanolamine (dihexadecanoyl, n-C16:0) [periplasm] + Phosphate [cytosol]
   Genes: NP_bin_2_GM000042 or NP_bin_2_GM001415

46. Phosphatidylethanolamine transport via ABC system (n-C16:1, periplasm) (PE161abcpp)
   ATP [cytosol] + H2O [cytosol] + Phosphatidylethanolamine (dihexadec-9enoyl, n-C16:1) [cytosol] => ADP [cytosol] + H+ [cytosol] + Phosphatidylethanolamine (dihexadec-9enoyl, n-C16:1) [periplasm] + Phosphate [cytosol]
   Genes: NP_bin_2_GM000042 or NP_bin_2_GM001415

47. Phosphatidylethanolamine transport via ABC system (n-C18:0, periplasm) (PE180abcpp)
   ATP [cytosol] + H2O [cytosol] + Phosphatidylethanolamine (dioctadecanoyl, n-C18:0) [cytosol] => ADP [cytosol] + H+ [cytosol] + Phosphatidylethanolamine (dioctadecanoyl, n-C18:0) [periplasm] + Phosphate [cytosol]
   Genes: NP_bin_2_GM000042 or NP_bin_2_GM001415

48. Phosphatidylethanolamine transport via ABC system (n-C18:1, periplasm) (PE181abcpp)
   ATP [cytosol] + H2O [cytosol] + Phosphatidylethanolamine (dioctadec-11-enoyl, n-C18:1) [cytosol] => ADP [cytosol] + H+ [cytosol] + Phosphatidylethanolamine (dioctadec-11-enoyl, n-C18:1) [periplasm] + Phosphate [cytosol]
   Genes: NP_bin_2_GM000042 or NP_bin_2_GM001415

49. Phosphatidylglycerol transport via ABC system (n-C12:0, periplasm) (PG120abcpp)
   ATP [cytosol] + H2O [cytosol] + Phosphatidylglycerol (didodecanoyl, n-C12:0) [cytosol] => ADP [cytosol] + H+ [cytosol] + Phosphatidylglycerol (didodecanoyl, n-C12:0) [periplasm] + Phosphate [cytosol]
   Genes: NP_bin_2_GM000042 or NP_bin_2_GM001415

50. Phosphatidylglycerol transport via ABC system (n-C14:0, periplasm) (PG140abcpp)
   ATP [cytosol] + H2O [cytosol] + Phosphatidylglycerol (ditetradecanoyl, n-C14:0) [cytosol] => ADP [cytosol] + H+ [cytosol] + Phosphatidylglycerol (ditetradecanoyl, n-C14:0) [periplasm] + Phosphate [cytosol]
   Genes: NP_bin_2_GM000042 or NP_bin_2_GM001415

51. Phosphatidylglycerol transport via ABC system (n-C14:1, periplasm) (PG141abcpp)
   ATP [cytosol] + H2O [cytosol] + Phosphatidylglycerol (ditetradec-7-enoyl, n-C14:1) [cytosol] => ADP [cytosol] + H+ [cytosol] + Phosphatidylglycerol (ditetradec-7-enoyl, n-C14:1) [periplasm] + Phosphate [cytosol]
   Genes: NP_bin_2_GM000042 or NP_bin_2_GM001415

52. Phosphatidylglycerol transport via ABC system (n-C16:0, periplasm) (PG160abcpp)
   ATP [cytosol] + H2O [cytosol] + Phosphatidylglycerol (dihexadecanoyl, n-C16:0) [cytosol] => ADP [cytosol] + H+ [cytosol] + Phosphatidylglycerol (dihexadecanoyl, n-C16:0) [periplasm] + Phosphate [cytosol]
   Genes: NP_bin_2_GM000042 or NP_bin_2_GM001415

53. Phosphatidylglycerol transport via ABC system (n-C16:1, periplasm) (PG161abcpp)
   ATP [cytosol] + H2O [cytosol] + Phosphatidylglycerol (dihexadec-9-enoyl, n-C16:1) [cytosol] => ADP [cytosol] + H+ [cytosol] + Phosphatidylglycerol (dihexadec-9-enoyl, n-C16:1) [periplasm] + Phosphate [cytosol]
   Genes: NP_bin_2_GM000042 or NP_bin_2_GM001415

54. Phosphatidylglycerol transport via ABC system (n-C18:0, periplasm) (PG180abcpp)
   ATP [cytosol] + H2O [cytosol] + Phosphatidylglycerol (dioctadecanoyl, n-C18:0) [cytosol] => ADP [cytosol] + H+ [cytosol] + Phosphatidylglycerol (dioctadecanoyl, n-C18:0) [periplasm] + Phosphate [cytosol]
   Genes: NP_bin_2_GM000042 or NP_bin_2_GM001415

55. Phosphatidylglycerol transport via ABC system (n-C18:1, periplasm) (PG181abcpp)
   ATP [cytosol] + H2O [cytosol] + Phosphatidylglycerol (dioctadec-11-enoyl, n-C18:1) [cytosol] => ADP [cytosol] + H+ [cytosol] + Phosphatidylglycerol (dioctadec-11-enoyl, n-C18:1) [periplasm] + Phosphate [cytosol]
   Genes: NP_bin_2_GM000042 or NP_bin_2_GM001415

56. Phosphatidylglycerophosphate transport via ABC system (n-C12:0, periplasm) (PGP120abcpp)
   ATP [cytosol] + H2O [cytosol] + Phosphatidylglycerophosphate (didodecanoyl, n-C12:0) [cytosol] => ADP [cytosol] + H+ [cytosol] + Phosphatidylglycerophosphate (didodecanoyl, n-C12:0) [periplasm] + Phosphate [cytosol]
   Genes: NP_bin_2_GM000042 or NP_bin_2_GM001415

57. Phosphatidylglycerophosphate transport via ABC system (n-C14:0, periplasm) (PGP140abcpp)
   ATP [cytosol] + H2O [cytosol] + Phosphatidylglycerophosphate (ditetradecanoyl, n-C14:0) [cytosol] => ADP [cytosol] + H+ [cytosol] + Phosphatidylglycerophosphate (ditetradecanoyl, n-C14:0) [periplasm] + Phosphate [cytosol]
   Genes: NP_bin_2_GM000042 or NP_bin_2_GM001415

58. Phosphate transport in via three Na+ symporter (periplasm) (PIt7ipp)
   3 Sodium [periplasm] + Phosphate [periplasm] => 3 Sodium [cytosol] + Phosphate [cytosol]

59. Inorganic diphosphatase (one proton translocation) (periplasm) (PPA_1pp), EC 3.6.1.1
   H2O [cytosol] + Diphosphate [cytosol] => H+ [periplasm] + 2 Phosphate [cytosol]
   Genes: NP_bin_2_GM001268

60. L-Prolinylglycine (Pro-Gly) transport via ABC system (periplasm) (PROGLYabcpp)
   ATP [cytosol] + H2O [cytosol] + L-Prolinylglycine [periplasm] => ADP [cytosol] + H+ [cytosol] + Phosphate [cytosol] + L-Prolinylglycine [cytosol]

61. Sulfate transport via sodium symport (SO4t4pp_1)
   Sodium [periplasm] + Sulfate [periplasm] => Sodium [cytosol] + Sulfate [cytosol]
   Genes: NP_bin_2_GM000890

62. Spermidine transport out via proton antiport (periplasm) (SPMDt3pp)
   H+ [periplasm] + Spermidine [cytosol] => H+ [cytosol] + Spermidine [periplasm]

63. Zinc transport out via antiport (periplasm) (ZN2t4pp)
   H+ [periplasm] + Potassium [periplasm] + Zinc [cytosol] => H+ [cytosol] + Potassium [cytosol] + Zinc [periplasm]
   Genes: NP_bin_2_GM000992